Generated by homology with MetaCyc database (JunGeng/Microbiota-D3): (5Z)-dodecenoate biosynthesis II
Organism: Pseudocoprococcus catus
3 reactions and 3 genes.

- Decanoyl-ACP + oxygen => hydrogen peroxide + O-(S-2E-decenoylpantetheine-4'-phosphoryl)-L-serine residue in the system. decanoate oxidase (EC 1.3.3.6), encoded by WP_117527391.1.
- O-(S-2E-decenoylpantetheine-4'-phosphoryl)-L-serine residue <=> Cis-delta-3-decenoyl-ACPs in the system. trans-2-decenoyl-ACP isomerase;(2E)-dec-2-enoyl-[acp] isomerase;trans-2-decenoyl-[acyl-carrier-protein] isomerase;trans-2-decenoyl-[acyl-carrier protein] isomerase (EC 5.3.3.14), encoded by WP_015514642.1 or WP_117527391.1. Rhea 23571; KEGG R07639.
- NADPH + H+ + O-[S-3-oxo-(5Z-dodecenoylpantetheine)-4'-phosphoryl]-L-serine residue => NADP+ + O-[S-(3R)-hydroxy-(5Z)-dodecenoylpantetheine-4'-phosphoryl]-L-serine residue in the system. 3-oxo-cis-Delta5-dodecenoyl-[acp] reductase (EC 1.1.1.100), encoded by WP_015514645.1.